Pentose and glucuronate interconversions in an organism or community that the file does not name
Subsystem of agita_genomic (mishakula-group/Dechloromonas_agitata_GSM), a genome-scale metabolic model of an organism or community that the file does not name. It holds 8 reactions and 6 genes.
The model file names no subsystems; reactions are grouped by the subsystem or pathway that their identifiers have in BiGG, VMH, KEGG or MetaCyc, so a group may be only a fragment of its pathway.

- 2,5-Dioxopentanoate0 [agitata_c] + H2O0 [agitata_c] + NADP0 [agitata_c] + 0.01 agitata_rxn00196_agitata_c0_agitata_c upper bound [fraction_reaction] <-> 2-Oxoglutarate0 [agitata_c] + 2 H+0 [agitata_c] + NADPH0 [agitata_c] + 0.01 agitata_rxn00196_agitata_c0_agitata_c lower bound [fraction_reaction]. 2,5-dioxopentanoate:NADP+ 5-oxidoreductase (EC 1.2.1.26), encoded by agitata_NZ_KI912532_1_1338042_1336603 or agitata_NZ_KI912532_1_1972421_1970919.
- H2O0 [agitata_c] + 2 NAD0 [agitata_c] + UDP-glucose0 [agitata_c] + 0.01 agitata_rxn00211_agitata_c0_agitata_c upper bound [fraction_reaction] <-> 3 H+0 [agitata_c] + 2 NADH0 [agitata_c] + UDPglucuronate0 [agitata_c] + 0.01 agitata_rxn00211_agitata_c0_agitata_c lower bound [fraction_reaction]. UDP-glucose:NAD+ 6-oxidoreductase (EC 1.1.1.22), encoded by agitata_NZ_KI912532_1_3303492_3302176.
- L-Lyxitol0 [agitata_c] + NAD0 [agitata_c] + 0.01 agitata_rxn01290_agitata_c0_agitata_c upper bound [fraction_reaction] <-> L-Arabinose0 [agitata_c] + H+0 [agitata_c] + NADH0 [agitata_c] + 0.01 agitata_rxn01290_agitata_c0_agitata_c lower bound [fraction_reaction]. L-Arabitol:NAD+ 1-oxidoreductase (EC 1.1.1.21, 1.1.1.139), encoded by agitata_NZ_KI912532_1_2258826_2259962.
- NADP0 [agitata_c] + Xylitol0 [agitata_c] + 0.01 agitata_rxn15189_agitata_c0_agitata_c upper bound [fraction_reaction] <-> alpha-D-Xylose0 [agitata_c] + H+0 [agitata_c] + NADPH0 [agitata_c] + 0.01 agitata_rxn15189_agitata_c0_agitata_c lower bound [fraction_reaction]. xylitol:NADP+ oxidoreductase (EC 1.1.1.21, 1.1.1.139), encoded by agitata_NZ_KI912532_1_2258826_2259962.
- NADP0 [agitata_c] + Xylitol0 [agitata_c] + 0.01 agitata_rxn15190_agitata_c0_agitata_c upper bound [fraction_reaction] <-> beta-D-Xylose0 [agitata_c] + H+0 [agitata_c] + NADPH0 [agitata_c] + 0.01 agitata_rxn15190_agitata_c0_agitata_c lower bound [fraction_reaction]. xylitol:NADP+ oxidoreductase (EC 1.1.1.21, 1.1.1.139), encoded by agitata_NZ_KI912532_1_2258826_2259962.
- Glucose-1-phosphate0 [agitata_c] + UTP0 [agitata_c] + 0.01 agitata_rxn00213_agitata_c0_agitata_c upper bound [fraction_reaction] <-> PPi0 [agitata_c] + UDP-glucose0 [agitata_c] + 0.01 agitata_rxn00213_agitata_c0_agitata_c lower bound [fraction_reaction]. UTP:alpha-D-glucose-1-phosphate uridylyltransferase (EC 2.7.7.64, 2.7.7.9), encoded by agitata_NZ_KI912532_1_2857514_2856669.
- L-Lyxitol0 + NADP0 -> L-Arabinose0 + H+0 + NADPH0 in the agitata_c. L-Arabitol:NADP+ 1-oxidoreductase (EC 1.1.1.21, 1.1.1.139), encoded by agitata_NZ_KI912532_1_2258826_2259962. Closed in the default model.
- L-ribulose-5-phosphate0 [agitata_c] + 0.01 agitata_rxn33862_agitata_c0_agitata_c upper bound [fraction_reaction] <-> L-Xylulose 5-phosphate0 [agitata_c] + 0.01 agitata_rxn33862_agitata_c0_agitata_c lower bound [fraction_reaction]. Ribulose Phosphate 3 Epimerase (EC 5.1.3.1), encoded by agitata_NZ_KI912532_1_1704640_1705329.